Anaplerotic Reactions in an organism or community that the file does not name
Subsystem of B_stercoris (behzadk/ParaGEM), a genome-scale metabolic model of an organism or community that the file does not name. It holds 4 reactions and 3 genes.
The model file names no subsystems; reactions are grouped by the subsystem or pathway that their identifiers have in BiGG, VMH, KEGG or MetaCyc, so a group may be only a fragment of its pathway.

1. Malic enzyme (NADP) (ME2), EC 1.1.1.40
   L-Malate + Nicotinamide adenine dinucleotide phosphate → CO2 + Nicotinamide adenine dinucleotide phosphate - reduced + Pyruvate  (cytosol)
   Genes: EPH20393_1

2. Inorganic diphosphatase (PPA), EC 3.6.1.1
   H2O + Diphosphate → H+ + 2 Phosphate  (cytosol)
   Genes: EPH20256_1

3. Inorganic triphosphatase (PPA2), EC 3.6.1.25
   H2O + Inorganic triphosphate → H+ + Phosphate + Diphosphate  (cytosol)
   Genes: EPH20256_1

4. Phosphoenolpyruvate carboxykinase (PPCK), EC 4.1.1.49
   ATP + Oxaloacetate → ADP + CO2 + Phosphoenolpyruvate  (cytosol)
   Genes: EPH21799_1

Genes: EPH20393_1, EPH20256_1, EPH21799_1